model (SysBioChalmers/EnzymeConstrained_humanModels), a genome-scale metabolic model of Homo sapiens: subsystems with one or two reactions

Nitrogen metabolism
- CO2 + H2O <-> carbonate in the extracellular. HMR_5407 (EC 4.2.1.1), encoded by CA12 or CA2 or NAE1 or CA5B or CA13. PMID 10938543, 11493685, 12713833, 12747791, 14640555, 17259996, 17504134, 17826101, 7011879, 7672338.

Fatty acid desaturation (odd-chain)
- H+ + heptadecanoyl-CoA + NADPH + O2 -> (10Z)-heptadecenoyl-CoA + 2 H2O + NADP+ in the cytosol. Stearoyl Coenzyme A 9-Desaturase (EC 1.14.19.1), encoded by SCD.
- H+ + heptadecanoyl-CoA + NADPH + O2 -> 9-heptadecenoyl-CoA + 2 H2O + NADP+ in the cytosol. Stearoyl Coenzyme A 9-Desaturase (EC 1.14.19.1), encoded by SCD.

R group synthesis
- H+ [mitochondria] + NADPH [mitochondria] + palmitoleoyl-CoA [cytosol] -> NADP+ [mitochondria] + R Group 1 Coenzyme A [cytosol]. R Group Artificial Flux (C16:1), no gene assigned.

Heme synthesis
- 3 O2 + 2 protoporphyrinogen IX -> 6 H2O + 2 protoporphyrin in the mitochondria. Protoporphyrinogen Oxidase, Mitochondrial (EC 1.3.3.4), encoded by PPOX. PMID 8771201.
- Fe2+ + protoporphyrin -> 2 H+ + heme in the mitochondria. Ferrochelatase, Mitochondrial (EC 4.99.1.1), encoded by FECH. PMID 7983009.

Heme degradation
- 5 H+ + heme + 3 NADPH + 3 O2 -> biliverdin + CO + Fe2+ + 3 H2O + 3 NADP+ in the cytosol. Heme Oxygenase 1 (EC 1.14.99.3), encoded by HMOX1 or HMOX2. PMID 16356137.
- bilirubin + UDP-glucuronate <-> bilirubin-monoglucuronoside + UDP in the cytosol. UDP-Glucuronosyltransferase 1-10 Precursor, Cytosol, no gene assigned. PMID 21749716.

Triacylglycerol synthesis
- 1-acylglycerol-3P-LD-TG1 pool + H2O -> glycerol + H+ + R Total 2 Position in the cytosol. Lipase (EC 3.1.1.23), encoded by MGLL. PMID 9495531.

Phenylalanine metabolism
- AKG + phenylalanine <-> glutamate + phenylpyruvate in the mitochondria. Phenylalanine Transaminase, Mitochondrial (EC 2.6.1.58), encoded by GOT2.

Urea cycle
- 2 ATP + CO2 + H2O + NH4+ -> 2 ADP + carbamoyl-phosphate + 3 H+ + Pi in the mitochondria. Carbon-Dioxide:Ammonia Ligase (ADP-Forming, Carbamate-Phosphorylating) (EC 6.3.4.16), encoded by CPS1. PMID 15897806, 175068, 2893372, 3886433, 4347313, 7248316.
- 4-aminobutanal <-> 1-pyrroline + H2O in the cytosol. RE0691 (EC 2.6.1.82), no gene assigned. PMID 10047787, 7040832.

Vitamin B2 metabolism
- FAD + H2O -> AMP + 2 H+ + FMN in the extracellular. FAD Diphosphatase (EC 3.6.1.18, 3.6.1.9), encoded by ENPP1.

CoA synthesis
- ATP + cysteine + D-4-phosphopantothenate -> (R)-4-phosphopantothenoyl-cysteine + AMP + H+ + PPi in the cytosol. Phosphopantothenate-Cysteine Ligase (EC 3.1.3.4), encoded by PPCS.

Beta oxidation of odd-chain fatty acids (peroxisomal)
- 10 CoA + 10 H2O + 10 NAD+ + 10 O2 + tricosanoyl-CoA -> 10 acetyl-CoA + 10 H+ + 10 H2O2 + 10 NADH + propanoyl-CoA in the peroxisome. HMR 3056, no gene assigned. PMID 16756494.

Xenobiotics metabolism
- lovastatin-hydroxyacid form [extracellular] <-> lovastatin-hydroxyacid form [boundary]. EX_lvstacid(e), no gene assigned.